Pseudomonas_mandelii (AuReMe/HoloInteract): CDP-6-deoxy-D-gulose biosynthesis
Organism: Pseudomonas mandelii
3 reactions and 3 genes.

1. glucose-1-phosphate cytidylyltransferase (2.7.7.33-RXN)
   H+ + α-D-glucopyranose 1-phosphate + CTP ⇌ CDP-α-D-glucose + diphosphate  (cytosol)
   Genes: K3369_RS23365

2. CDP-glucose 4,6-dehydratase (CDP-GLUCOSE-46-DEHYDRATASE-RXN)
   CDP-α-D-glucose → H2O + CDP-4-dehydro-6-deoxy-α-D-glucose  (cytosol)
   Genes: K3369_RS23360

3. phosphoglucomutase (alpha-D-glucose-1,6-bisphosphate-dependent) (PHOSPHOGLUCMUT-RXN)
   α-D-glucopyranose 1-phosphate ⇌ D-glucopyranose 6-phosphate  (cytosol)
   Genes: K3369_RS15795